2014_09_19_dead (marichards/methanococcus): Methane metabolism
Organism: an organism or community that the file does not name
14 reactions and 30 genes.
The model file names no subsystems; reactions are grouped by the subsystem or pathway that their identifiers have in BiGG, VMH, KEGG or MetaCyc, so a group may be only a fragment of its pathway.

- Sulfite + Phosphoenolpyruvate -> 2R-Phosphosulfolactate in the cytosol. (2R)-O-phospho-3-sulfolactate sulfo-lyase (EC 4.4.1.19), encoded by mmp0273.
- H2O + 2R-Phosphosulfolactate -> H + Phosphate + (2R)-3-sulfolactate in the cytosol. (R)-2-phospho-3-sulfolactate phosphohydrolase (EC 3.1.3.71), encoded by mmp0161.
- D-fructose-1_6-bisphosphate <-> Glycerone-phosphate + Glyceraldehyde3-phosphate in the cytosol. D-Fructose-1,6-bisphosphate D-glyceraldehyde-3-phosphate-lyase (EC 4.1.2.13), encoded by mmp0293.
- H2O + D-fructose-1_6-bisphosphate <-> H + Phosphate + D-fructose-6-phosphate in the cytosol. D-Fructose-1,6-bisphosphate 1-phosphohydrolase (EC 3.1.3.11), encoded by mmp0317.
- H2O + NAD + CH33NO -> NADH + O2 + CH33N in the cytosol. rxn03899 (EC 1.14.13.-), no gene assigned.
- H + 3-sulfopyruvate -> CO2 + sulfoacetaldehyde in the cytosol. sulfopyruvate carboxy-lyase (EC 4.1.1.79), encoded by mmp0411 or mmp1689.
- 5-Methyl-H4MPT [cytosol] + CoM [cytosol] + 2 Na [cytosol] <-> Methyl_CoM [cytosol] + H4MPT [cytosol] + 2 Na [extracellular space]. 5-Methyl-5,6,7,8-tetrahydromethanopterin:2-mercaptoethanesulfonate (EC 2.1.1.86), encoded by mmp1560 and mmp1561 and mmp1562 and mmp1563 and mmp1564 and mmp1565 and mmp1566 and mmp1567.
- Methanofuran + 5-Formyl-H4MPT <-> H + H4MPT + Formylmethanofuran in the cytosol. Formylmethanofuran:5,6,7,8-tetrahydromethanopterin (EC 2.3.1.101), encoded by mmp1609.
- Methyl_CoM + HTP <-> CoM-S-S-CoB + EX_Methane in the cytosol. 2-(Methylthio)ethanesulfonate:N-(7-thioheptanoyl)-3-O- (EC 2.8.4.1), encoded by mmp1555 and mmp1559 and mmp1558.
- H2 + Coenzyme_F420 <-> Reduced_coenzyme_F420 in the cytosol. Hydrogen:(acceptor) oxidoreductase (EC 1.12.98.1), encoded by (mmp1382 and mmp1383 and mmp1384 and mmp1385) or (mmp0817 and mmp0818 and mmp0819 and mmp0820).
- Reduced_coenzyme_F420 + 5_10-Methylenetetrahydromethanopterin <-> 5-Methyl-H4MPT + Coenzyme_F420 in the cytosol. 5,10-Methylenetetrahydromethanopterin:coenzyme-F420 oxidoreductase (EC 1.5.99.11), encoded by mmp0058.
- H + Coenzyme_F420 + 5_10-Methylenetetrahydromethanopterin <-> Reduced_coenzyme_F420 + 5_10-Methenyltetrahydromethanopterin in the cytosol. 5,10-Methylenetetrahydromethanopterin:coenzyme-F420 oxidoreductase (EC 1.5.99.9), encoded by mmp0372.
- H2O + 5_10-Methenyltetrahydromethanopterin <-> H + 5-Formyl-H4MPT in the cytosol. 5,10-Methenyltetrahydromethanopterin 10-hydrolase (decyclizing) (EC 3.5.4.27), encoded by mmp1191.
- H2 + 5_10-Methenyltetrahydromethanopterin <-> H + 5_10-Methylenetetrahydromethanopterin in the cytosol. Hydrogen:5,10-methenyltetrahydromethanopterin oxidoreductase (EC 1.12.98.2), encoded by mmp0127.

Genes: mmp0273, mmp0293, mmp1560, mmp1561, mmp1562, mmp1563, mmp1564, mmp1565, mmp1566, mmp1567, mmp1382, mmp1383, mmp1384, mmp1385, mmp0817, mmp0818, mmp0819, mmp0820, mmp0058, mmp1555, mmp1559, mmp1558, mmp0317, mmp1191, mmp0372, mmp1609, mmp0411, mmp1689, mmp0161, mmp0127